One subsystem of Lactobacillus crispatus SJ-3C-US (Tjmoutinho/Lactobacillus), a genome-scale metabolic model of Lactobacillus crispatus: 98 reactions and 76 genes.
The model file names no subsystems; reactions are grouped by the subsystem or pathway that their identifiers have in BiGG, VMH, KEGG or MetaCyc, so a group may be only a fragment of its pathway.

reaction | equation | compartment | EC | gene rule | PMID
hydrogenase (ubiquinone-8: 2 protons) | 2 H+ [cytosol] + H2 [cytosol] + Ubiquinone-8 [cytosol] → 2 H+ [extracellular] + Ubiquinol-8 [cytosol] | several | 1.18.99.1 | 575598_._3_._peg_._1747 | -
L-methionine R-oxide transport via ABC system | H2O [cytosol] + ATP [cytosol] + L-methionine R-oxide [extracellular] → ADP [cytosol] + Phosphate [cytosol] + H+ [cytosol] + L-methionine R-oxide [cytosol] | several | - | (575598_._3_._peg_._1228 or 575598_._3_._peg_._291) and 575598_._3_._peg_._1226 | -
Lead (Pb+2) ABC transporter | H2O [cytosol] + ATP [cytosol] + Pb [cytosol] → ADP [cytosol] + Phosphate [cytosol] + H+ [cytosol] + Pb [extracellular] | several | - | 575598_._3_._peg_._1516 or 575598_._3_._peg_._2059 or 575598_._3_._peg_._2060 | -
glycine transport in/out via proton symport | Glycine [extracellular] + H+ [extracellular] ⇌ Glycine [cytosol] + H+ [cytosol] | several | 2.A.3.1.- | 575598_._3_._peg_._1717 or 575598_._3_._peg_._1931 | -
oligopeptide-transporting ATPase | H2O [cytosol] + ATP [cytosol] + L-alanylglycine [extracellular] → ADP [cytosol] + Phosphate [cytosol] + H+ [cytosol] + L-alanylglycine [cytosol] | several | 3.6.3.23, 3.A.1.5.- | (575598_._3_._peg_._1825 or 575598_._3_._peg_._96) or (575598_._3_._peg_._1827 or 575598_._3_._peg_._94) or (575598_._3_._peg_._1826 or 575598_._3_._peg_._97) or (575598_._3_._peg_._1582 or 575598_._3_._peg_._1583 or 575598_._3_._peg_._1668 or 575598_._3_._peg_._1733 or 575598_._3_._peg_._1830 or 575598_._3_._peg_._1831 or 575598_._3_._peg_._225 or 575598_._3_._peg_._226 or 575598_._3_._peg_._249 or 575598_._3_._peg_._287 or 575598_._3_._peg_._90 or 575598_._3_._peg_._91 or 575598_._3_._peg_._93 or 575598_._3_._peg_._973) | -
Dipeptide transport via ABC system (ala-thr) | H2O [cytosol] + ATP [cytosol] + ala-L-Thr-L [extracellular] → ADP [cytosol] + Phosphate [cytosol] + H+ [cytosol] + ala-L-Thr-L [cytosol] | several | 3.A.1.5.- | (575598_._3_._peg_._1825 or 575598_._3_._peg_._96) or (575598_._3_._peg_._1827 or 575598_._3_._peg_._94) or (575598_._3_._peg_._1826 or 575598_._3_._peg_._97) or (575598_._3_._peg_._1582 or 575598_._3_._peg_._1583 or 575598_._3_._peg_._1668 or 575598_._3_._peg_._1733 or 575598_._3_._peg_._1830 or 575598_._3_._peg_._1831 or 575598_._3_._peg_._225 or 575598_._3_._peg_._226 or 575598_._3_._peg_._249 or 575598_._3_._peg_._287 or 575598_._3_._peg_._90 or 575598_._3_._peg_._91 or 575598_._3_._peg_._93 or 575598_._3_._peg_._973) | -
Dipeptide transport via ABC system (ala-glu) | H2O [cytosol] + ATP [cytosol] + ala-L-glu-L [extracellular] → ADP [cytosol] + Phosphate [cytosol] + H+ [cytosol] + ala-L-glu-L [cytosol] | several | 3.A.1.5.- | (575598_._3_._peg_._1825 or 575598_._3_._peg_._96) or (575598_._3_._peg_._1827 or 575598_._3_._peg_._94) or (575598_._3_._peg_._1826 or 575598_._3_._peg_._97) or (575598_._3_._peg_._1582 or 575598_._3_._peg_._1583 or 575598_._3_._peg_._1668 or 575598_._3_._peg_._1733 or 575598_._3_._peg_._1830 or 575598_._3_._peg_._1831 or 575598_._3_._peg_._225 or 575598_._3_._peg_._226 or 575598_._3_._peg_._249 or 575598_._3_._peg_._287 or 575598_._3_._peg_._90 or 575598_._3_._peg_._91 or 575598_._3_._peg_._93 or 575598_._3_._peg_._973) | -
salicin transport via PEP:Pyr PTS | Phosphoenolpyruvate [cytosol] + Salicin [extracellular] ⇌ Pyruvate [cytosol] + Salicin-6P [cytosol] | several | - | 575598_._3_._peg_._466 and 575598_._3_._peg_._546 and 575598_._3_._peg_._546 and 575598_._3_._peg_._546 | -
D-glucosamine transport via PEP:Pyr PTS | Phosphoenolpyruvate [cytosol] + GLUM [extracellular] ⇌ Pyruvate [cytosol] + D-Glucosamine phosphate [cytosol] | several | - | 575598_._3_._peg_._466 | -
D-fructose transport via PEP:Pyr PTS | Phosphoenolpyruvate [cytosol] + D-Fructose [extracellular] ⇌ Pyruvate [cytosol] + D-fructose-1-phosphate [cytosol] | several | - | 575598_._3_._peg_._466 and 575598_._3_._peg_._852 and 575598_._3_._peg_._852 and 575598_._3_._peg_._852 | -
mannitol transport via PEP:Pyr PTS | Phosphoenolpyruvate [cytosol] + D-Mannitol [extracellular] ⇌ Pyruvate [cytosol] + D-mannitol-1-phosphate [cytosol] | several | - | 575598_._3_._peg_._1711 and 575598_._3_._peg_._1712 and 575598_._3_._peg_._1712 and 575598_._3_._peg_._466 | -
maltose transport via PEP:Pyr PTS | Phosphoenolpyruvate [cytosol] + Maltose [extracellular] ⇌ Pyruvate [cytosol] + maltose-6-phosphate [cytosol] | several | - | 575598_._3_._peg_._466 | -
sucrose transport via PEP:Pyr PTS | Phosphoenolpyruvate [cytosol] + Sucrose [extracellular] ⇌ Pyruvate [cytosol] + 6-Phosphosucrose [cytosol] | several | - | 575598_._3_._peg_._1443 and 575598_._3_._peg_._1443 and 575598_._3_._peg_._466 | -
Galactitol transport via PEP:Pyr PTS | Phosphoenolpyruvate [cytosol] + Dulcose [extracellular] ⇌ Pyruvate [cytosol] + Galactitol 1-phosphate [cytosol] | several | - | 575598_._3_._peg_._466 | -
N-Acetyl-D-glucosamine transport via PEP:Pyr PTS | Phosphoenolpyruvate [cytosol] + N-Acetyl-D-glucosamine [extracellular] ⇌ Pyruvate [cytosol] + N-Acetyl-D-glucosamine 6-phosphate [cytosol] | several | - | 575598_._3_._peg_._466 | -
arbutin transport via PEP:Pyr PTS | Phosphoenolpyruvate [cytosol] + Ursin [extracellular] ⇌ Pyruvate [cytosol] + Arbutin-6P [cytosol] | several | - | 575598_._3_._peg_._466 and 575598_._3_._peg_._546 and 575598_._3_._peg_._546 and 575598_._3_._peg_._546 | -
D-sorbitol transport via PEP:Pyr PTS | Phosphoenolpyruvate [cytosol] + Sorbitol [extracellular] ⇌ Pyruvate [cytosol] + Sorbitol 6-phosphate [cytosol] | several | - | 575598_._3_._peg_._466 | -
D-mannose transport via PEP:Pyr PTS | Phosphoenolpyruvate [cytosol] + D-Mannose [extracellular] ⇌ Pyruvate [cytosol] + D-mannose-6-phosphate [cytosol] | several | - | 575598_._3_._peg_._1721 or (575598_._3_._peg_._1722 and 575598_._3_._peg_._1723 and 575598_._3_._peg_._1723 and 575598_._3_._peg_._466) | -
D-glucose transport via PEP:Pyr PTS | D-Glucose [extracellular] + Phosphoenolpyruvate [cytosol] ⇌ Pyruvate [cytosol] + D-glucose-6-phosphate [cytosol] | several | - | 575598_._3_._peg_._466 | -
trehalose transport via PEP:Pyr PTS | Phosphoenolpyruvate [cytosol] + TRHL [extracellular] ⇌ Pyruvate [cytosol] + Trehalose 6-phosphate [cytosol] | several | - | 575598_._3_._peg_._1104 and 575598_._3_._peg_._1104 and 575598_._3_._peg_._466 | -
cellobiose transport via PEP:Pyr PTS | Phosphoenolpyruvate [cytosol] + CELB [extracellular] ⇌ Pyruvate [cytosol] + cellobiose 6-phoshate [cytosol] | several | - | 575598_._3_._peg_._1684 or 575598_._3_._peg_._1685 or 575598_._3_._peg_._1686 or 575598_._3_._peg_._2107 or 575598_._3_._peg_._2108 or 575598_._3_._peg_._441 or 575598_._3_._peg_._943 | -
Cadmium-translocating P-type ATPase | H2O [cytosol] + ATP [cytosol] + Cd2+ [cytosol] → ADP [cytosol] + Phosphate [cytosol] + H+ [cytosol] + Cd2+ [extracellular] | several | 3.6.3.3, 3.6.3.46, 3.A.3.-.- | 575598_._3_._peg_._1516 or 575598_._3_._peg_._2059 or 575598_._3_._peg_._2060 | -
ATP phosphohydrolase (glycerol-3-phosphate-importing) | H2O [cytosol] + ATP [cytosol] + Glycerol-3-phosphate [extracellular] → ADP [cytosol] + Phosphate [cytosol] + H+ [cytosol] + Glycerol-3-phosphate [cytosol] | several | 3.6.3.20, 7.6.2.j | 575598_._3_._peg_._1988 or 575598_._3_._peg_._1990 | -
H2Ot5 | H2O [cytosol] → H2O [extracellular] | several | - | - | -
oligopeptide-transporting ATPase | H2O [cytosol] + ATP [cytosol] + Cys-Gly [extracellular] → ADP [cytosol] + Phosphate [cytosol] + H+ [cytosol] + Cys-Gly [cytosol] | several | 3.6.3.23, 3.A.1.5.- | (575598_._3_._peg_._1825 or 575598_._3_._peg_._96) or (575598_._3_._peg_._1827 or 575598_._3_._peg_._94) or (575598_._3_._peg_._1826 or 575598_._3_._peg_._97) or (575598_._3_._peg_._1582 or 575598_._3_._peg_._1583 or 575598_._3_._peg_._1668 or 575598_._3_._peg_._1733 or 575598_._3_._peg_._1830 or 575598_._3_._peg_._1831 or 575598_._3_._peg_._225 or 575598_._3_._peg_._226 or 575598_._3_._peg_._249 or 575598_._3_._peg_._287 or 575598_._3_._peg_._90 or 575598_._3_._peg_._91 or 575598_._3_._peg_._93 or 575598_._3_._peg_._973) | -
Ammonia transport via diffusion | NH3 [extracellular] ⇌ NH3 [cytosol] | several | - | 575598_._3_._peg_._1695 | -
oligopeptide-transporting ATPase | H2O [cytosol] + ATP [cytosol] + Gly-Met [extracellular] → ADP [cytosol] + Phosphate [cytosol] + H+ [cytosol] + Gly-Met [cytosol] | several | 3.6.3.23, 3.A.1.5.- | (575598_._3_._peg_._1825 or 575598_._3_._peg_._96) or (575598_._3_._peg_._1827 or 575598_._3_._peg_._94) or (575598_._3_._peg_._1826 or 575598_._3_._peg_._97) or (575598_._3_._peg_._1582 or 575598_._3_._peg_._1583 or 575598_._3_._peg_._1668 or 575598_._3_._peg_._1733 or 575598_._3_._peg_._1830 or 575598_._3_._peg_._1831 or 575598_._3_._peg_._225 or 575598_._3_._peg_._226 or 575598_._3_._peg_._249 or 575598_._3_._peg_._287 or 575598_._3_._peg_._90 or 575598_._3_._peg_._91 or 575598_._3_._peg_._93 or 575598_._3_._peg_._973) | -
phosphate-transporting ATPase | H2O [cytosol] + ATP [cytosol] + Phosphate [extracellular] ⇌ ADP [cytosol] + 2 Phosphate [cytosol] + H+ [cytosol] | several | 3.6.3.27, 3.A.1.7.-, 7.3.2.1 | (575598_._3_._peg_._1401 or 575598_._3_._peg_._1730) and (575598_._3_._peg_._1402 or 575598_._3_._peg_._1729) and (575598_._3_._peg_._1403 or 575598_._3_._peg_._1728) and (575598_._3_._peg_._1404 or 575598_._3_._peg_._1405 or 575598_._3_._peg_._1727) | -
nonpolar-amino-acid-transporting ATPase | H2O [cytosol] + ATP [cytosol] + L-Methionine [extracellular] → ADP [cytosol] + Phosphate [cytosol] + L-Methionine [cytosol] + H+ [cytosol] | several | 3.6.3.22 | (575598_._3_._peg_._1228 or 575598_._3_._peg_._291) and 575598_._3_._peg_._1226 | -
cytochrome oxidase bo3 (ubiquinol-8: 2.5 protons) | 0.5 O2 [cytosol] + 2.5 H+ [cytosol] + Ubiquinol-8 [cytosol] → H2O [cytosol] + 2.5 H+ [extracellular] + Ubiquinone-8 [cytosol] | several | - | 575598_._3_._peg_._1746 and 575598_._3_._peg_._1747 | -
zinc transport via ABC system | H2O [cytosol] + ATP [cytosol] + Zn2+ [extracellular] → ADP [cytosol] + Phosphate [cytosol] + Zn2+ [cytosol] + H+ [cytosol] | several | 3.A.1.15.-, 7.2.2.s | 575598_._3_._peg_._855 | -
oligopeptide-transporting ATPase | H2O [cytosol] + ATP [cytosol] + ala-L-asp-L [extracellular] → ADP [cytosol] + Phosphate [cytosol] + H+ [cytosol] + ala-L-asp-L [cytosol] | several | 3.6.3.23, 3.A.1.5.- | (575598_._3_._peg_._1825 or 575598_._3_._peg_._96) or (575598_._3_._peg_._1827 or 575598_._3_._peg_._94) or (575598_._3_._peg_._1826 or 575598_._3_._peg_._97) or (575598_._3_._peg_._1582 or 575598_._3_._peg_._1583 or 575598_._3_._peg_._1668 or 575598_._3_._peg_._1733 or 575598_._3_._peg_._1830 or 575598_._3_._peg_._1831 or 575598_._3_._peg_._225 or 575598_._3_._peg_._226 or 575598_._3_._peg_._249 or 575598_._3_._peg_._287 or 575598_._3_._peg_._90 or 575598_._3_._peg_._91 or 575598_._3_._peg_._93 or 575598_._3_._peg_._973) | -
Gly-Phe ABC transporters | H2O [cytosol] + ATP [cytosol] + Gly-Phe [extracellular] → ADP [cytosol] + Phosphate [cytosol] + H+ [cytosol] + Gly-Phe [cytosol] | several | 3.A.1.5.- | (575598_._3_._peg_._1825 or 575598_._3_._peg_._96) or (575598_._3_._peg_._1827 or 575598_._3_._peg_._94) or (575598_._3_._peg_._1826 or 575598_._3_._peg_._97) or (575598_._3_._peg_._1582 or 575598_._3_._peg_._1583 or 575598_._3_._peg_._1668 or 575598_._3_._peg_._1733 or 575598_._3_._peg_._1830 or 575598_._3_._peg_._1831 or 575598_._3_._peg_._225 or 575598_._3_._peg_._226 or 575598_._3_._peg_._249 or 575598_._3_._peg_._287 or 575598_._3_._peg_._90 or 575598_._3_._peg_._91 or 575598_._3_._peg_._93 or 575598_._3_._peg_._973) | -
D-serine transport via proton symport | H+ [extracellular] + D-Serine [extracellular] ⇌ H+ [cytosol] + D-Serine [cytosol] | several | 2.A.3.1.- | 575598_._3_._peg_._1717 or 575598_._3_._peg_._1931 | -
4-aminobutyrate/glutamate antiport | L-Glutamate [extracellular] + GABA [cytosol] ⇌ L-Glutamate [cytosol] + GABA [extracellular] | several | - | 575598_._3_._peg_._1619 | -
SERt2 | L-Serine [extracellular] + H+ [extracellular] ⇌ L-Serine [cytosol] + H+ [cytosol] | several | 2.A.42.-.- | 575598_._3_._peg_._1717 or 575598_._3_._peg_._1931 | -
D-methionine transport via ABC system | H2O [cytosol] + ATP [cytosol] + D-Methionine [extracellular] → ADP [cytosol] + Phosphate [cytosol] + H+ [cytosol] + D-Methionine [cytosol] | several | 7.4.2.j | (575598_._3_._peg_._1228 or 575598_._3_._peg_._291) and 575598_._3_._peg_._1226 | -
Gly-Cys ABC transporters | H2O [cytosol] + ATP [cytosol] + Gly-Cys [extracellular] → ADP [cytosol] + Phosphate [cytosol] + H+ [cytosol] + Gly-Cys [cytosol] | several | 3.A.1.5.- | (575598_._3_._peg_._1825 or 575598_._3_._peg_._96) or (575598_._3_._peg_._1827 or 575598_._3_._peg_._94) or (575598_._3_._peg_._1826 or 575598_._3_._peg_._97) or (575598_._3_._peg_._1582 or 575598_._3_._peg_._1583 or 575598_._3_._peg_._1668 or 575598_._3_._peg_._1733 or 575598_._3_._peg_._1830 or 575598_._3_._peg_._1831 or 575598_._3_._peg_._225 or 575598_._3_._peg_._226 or 575598_._3_._peg_._249 or 575598_._3_._peg_._287 or 575598_._3_._peg_._90 or 575598_._3_._peg_._91 or 575598_._3_._peg_._93 or 575598_._3_._peg_._973) | -
Xanthine ion-coupled transport | H+ [extracellular] + XAN [extracellular] ⇌ H+ [cytosol] + XAN [cytosol] | several | 2.A.40.-.- | 575598_._3_._peg_._1272 | -
oligopeptide-transporting ATPase | H2O [cytosol] + ATP [cytosol] + Gly-Gln [extracellular] → ADP [cytosol] + Phosphate [cytosol] + H+ [cytosol] + Gly-Gln [cytosol] | several | 3.6.3.23, 3.A.1.5.- | (575598_._3_._peg_._1825 or 575598_._3_._peg_._96) or (575598_._3_._peg_._1827 or 575598_._3_._peg_._94) or (575598_._3_._peg_._1826 or 575598_._3_._peg_._97) or (575598_._3_._peg_._1582 or 575598_._3_._peg_._1583 or 575598_._3_._peg_._1668 or 575598_._3_._peg_._1733 or 575598_._3_._peg_._1830 or 575598_._3_._peg_._1831 or 575598_._3_._peg_._225 or 575598_._3_._peg_._226 or 575598_._3_._peg_._249 or 575598_._3_._peg_._287 or 575598_._3_._peg_._90 or 575598_._3_._peg_._91 or 575598_._3_._peg_._93 or 575598_._3_._peg_._973) | -
riboflavin transport in via proton symport | H+ [extracellular] + Riboflavin [extracellular] ⇌ H+ [cytosol] + Riboflavin [cytosol] | several | - | 575598_._3_._peg_._1167 | -
ATP phosphohydrolase (disaccharide-importing) | H2O [cytosol] + ATP [cytosol] + Amylotriose [extracellular] → ADP [cytosol] + Phosphate [cytosol] + H+ [cytosol] + Amylotriose [cytosol] | several | 3.6.3.18 | 575598_._3_._peg_._1884 | -
D-alanine transport via proton symport | H+ [extracellular] + D-Alanine [extracellular] ⇌ H+ [cytosol] + D-Alanine [cytosol] | several | 2.A.3.1.- | (575598_._3_._peg_._1717 or 575598_._3_._peg_._1931) or (575598_._3_._peg_._1717 or 575598_._3_._peg_._1931) | -
Na+/malate symporter | L-Malate [extracellular] + Na+ [extracellular] ⇌ L-Malate [cytosol] + Na+ [cytosol] | several | - | 575598_._3_._peg_._1220 | -
Maltose permease MAL31 | H+ [extracellular] + L-Malate [extracellular] ⇌ H+ [cytosol] + L-Malate [cytosol] | several | 2.A.56.-.- | 575598_._3_._peg_._1220 | -
Maltose-ABC transport | H2O [cytosol] + ATP [cytosol] + Maltose [extracellular] → ADP [cytosol] + Phosphate [cytosol] + H+ [cytosol] + Maltose [cytosol] | several | 3.6.3.18, 3.6.3.19, 3.A.1.1.- | 575598_._3_._peg_._1884 | -
Gly-Try ABC transporters | H2O [cytosol] + ATP [cytosol] + Gly-Tyr [extracellular] → ADP [cytosol] + Phosphate [cytosol] + H+ [cytosol] + Gly-Tyr [cytosol] | several | 3.A.1.5.- | (575598_._3_._peg_._1825 or 575598_._3_._peg_._96) or (575598_._3_._peg_._1827 or 575598_._3_._peg_._94) or (575598_._3_._peg_._1826 or 575598_._3_._peg_._97) or (575598_._3_._peg_._1582 or 575598_._3_._peg_._1583 or 575598_._3_._peg_._1668 or 575598_._3_._peg_._1733 or 575598_._3_._peg_._1830 or 575598_._3_._peg_._1831 or 575598_._3_._peg_._225 or 575598_._3_._peg_._226 or 575598_._3_._peg_._249 or 575598_._3_._peg_._287 or 575598_._3_._peg_._90 or 575598_._3_._peg_._91 or 575598_._3_._peg_._93 or 575598_._3_._peg_._973) | -
ATP phosphohydrolase (ferric-ion-transporting) | H2O [cytosol] + ATP [cytosol] + fe3 [extracellular] → ADP [cytosol] + Phosphate [cytosol] + H+ [cytosol] + fe3 [cytosol] | several | 3.6.3.30, 7.2.2.e | - | -
Proton sodium antiport | H+ [cytosol] + Na+ [extracellular] ⇌ H+ [extracellular] + Na+ [cytosol] | several | - | 575598_._3_._peg_._1953 or 575598_._3_._peg_._1953 | -
manganese transport in via proton symport | Mn2+ [extracellular] + H+ [extracellular] → Mn2+ [cytosol] + H+ [cytosol] | several | 2.A.55.-.- | 575598_._3_._peg_._2029 | -
cobalt transport in/out via permease (no H+) | Co2+ [cytosol] ⇌ Co2+ [extracellular] | several | - | 575598_._3_._peg_._1993 | -
L-methionine S-oxide transport via ABC system | H2O [cytosol] + ATP [cytosol] + L-Methionine S-oxide [extracellular] → ADP [cytosol] + Phosphate [cytosol] + H+ [cytosol] + L-Methionine S-oxide [cytosol] | several | - | (575598_._3_._peg_._1228 or 575598_._3_._peg_._291) and 575598_._3_._peg_._1226 | -
Transport of a-ketoglutarate, extracellular | 2-Oxoglutarate [extracellular] + H+ [extracellular] ⇌ 2-Oxoglutarate [cytosol] + H+ [cytosol] | several | 2.A.1.6.- | 575598_._3_._peg_._1220 | -
Mercury (Hg+2) ABC transporter | H2O [cytosol] + ATP [cytosol] + Hg2+ [cytosol] → ADP [cytosol] + Phosphate [cytosol] + H+ [cytosol] + Hg2+ [extracellular] | several | - | 575598_._3_._peg_._1516 or 575598_._3_._peg_._2059 or 575598_._3_._peg_._2060 | -
oligopeptide-transporting ATPase | H2O [cytosol] + ATP [cytosol] + Ala-Leu [extracellular] → ADP [cytosol] + Phosphate [cytosol] + H+ [cytosol] + Ala-Leu [cytosol] | several | 3.6.3.23, 3.A.1.5.- | (575598_._3_._peg_._1825 or 575598_._3_._peg_._96) or (575598_._3_._peg_._1827 or 575598_._3_._peg_._94) or (575598_._3_._peg_._1826 or 575598_._3_._peg_._97) or (575598_._3_._peg_._1582 or 575598_._3_._peg_._1583 or 575598_._3_._peg_._1668 or 575598_._3_._peg_._1733 or 575598_._3_._peg_._1830 or 575598_._3_._peg_._1831 or 575598_._3_._peg_._225 or 575598_._3_._peg_._226 or 575598_._3_._peg_._249 or 575598_._3_._peg_._287 or 575598_._3_._peg_._90 or 575598_._3_._peg_._91 or 575598_._3_._peg_._93 or 575598_._3_._peg_._973) | -
oligopeptide-transporting ATPase | H2O [cytosol] + ATP [cytosol] + gly-asp-L [extracellular] → ADP [cytosol] + Phosphate [cytosol] + H+ [cytosol] + gly-asp-L [cytosol] | several | 3.6.3.23 | (575598_._3_._peg_._1825 or 575598_._3_._peg_._96) or (575598_._3_._peg_._1827 or 575598_._3_._peg_._94) or (575598_._3_._peg_._1826 or 575598_._3_._peg_._97) or (575598_._3_._peg_._1582 or 575598_._3_._peg_._1583 or 575598_._3_._peg_._1668 or 575598_._3_._peg_._1733 or 575598_._3_._peg_._1830 or 575598_._3_._peg_._1831 or 575598_._3_._peg_._225 or 575598_._3_._peg_._226 or 575598_._3_._peg_._249 or 575598_._3_._peg_._287 or 575598_._3_._peg_._90 or 575598_._3_._peg_._91 or 575598_._3_._peg_._93 or 575598_._3_._peg_._973) | -
cytochrome oxidase bd (menaquinol-8: 2 protons) | 0.5 O2 [cytosol] + 2 H+ [cytosol] + Menaquinol 8 [cytosol] → H2O [cytosol] + 2 H+ [extracellular] + Menaquinone 8 [cytosol] | several | - | 575598_._3_._peg_._1747 or 575598_._3_._peg_._1746 | -
Hypoxanthine ion-coupled transport | H+ [extracellular] + HYXN [extracellular] ⇌ H+ [cytosol] + HYXN [cytosol] | several | - | 575598_._3_._peg_._1492 or 575598_._3_._peg_._1493 or 575598_._3_._peg_._1977 | -
Dipeptide transport via ABC system (gly-pro-L) | H2O [cytosol] + ATP [cytosol] + gly-pro-L [extracellular] → ADP [cytosol] + Phosphate [cytosol] + H+ [cytosol] + gly-pro-L [cytosol] | several | 3.A.1.5.- | (575598_._3_._peg_._1825 or 575598_._3_._peg_._96) or (575598_._3_._peg_._1827 or 575598_._3_._peg_._94) or (575598_._3_._peg_._1826 or 575598_._3_._peg_._97) or (575598_._3_._peg_._1582 or 575598_._3_._peg_._1583 or 575598_._3_._peg_._1668 or 575598_._3_._peg_._1733 or 575598_._3_._peg_._1830 or 575598_._3_._peg_._1831 or 575598_._3_._peg_._225 or 575598_._3_._peg_._226 or 575598_._3_._peg_._249 or 575598_._3_._peg_._287 or 575598_._3_._peg_._90 or 575598_._3_._peg_._91 or 575598_._3_._peg_._93 or 575598_._3_._peg_._973) | -
maltohexaose transport via ABC system | H2O [cytosol] + ATP [cytosol] + Maltohexaose [extracellular] → ADP [cytosol] + Phosphate [cytosol] + H+ [cytosol] + Maltohexaose [cytosol] | several | - | 575598_._3_._peg_._1884 | -
Gly-Leu ABC transporters | H2O [cytosol] + ATP [cytosol] + Gly-Leu [extracellular] → ADP [cytosol] + Phosphate [cytosol] + H+ [cytosol] + Gly-Leu [cytosol] | several | 3.A.1.5.- | (575598_._3_._peg_._1825 or 575598_._3_._peg_._96) or (575598_._3_._peg_._1827 or 575598_._3_._peg_._94) or (575598_._3_._peg_._1826 or 575598_._3_._peg_._97) or (575598_._3_._peg_._1582 or 575598_._3_._peg_._1583 or 575598_._3_._peg_._1668 or 575598_._3_._peg_._1733 or 575598_._3_._peg_._1830 or 575598_._3_._peg_._1831 or 575598_._3_._peg_._225 or 575598_._3_._peg_._226 or 575598_._3_._peg_._249 or 575598_._3_._peg_._287 or 575598_._3_._peg_._90 or 575598_._3_._peg_._91 or 575598_._3_._peg_._93 or 575598_._3_._peg_._973) | -
O2 transport via diffusion | O2 [extracellular] ⇌ O2 [cytosol] | several | - | - | -
Dipeptide transport via ABC system (gly-glu) | H2O [cytosol] + ATP [cytosol] + gly-glu-L [extracellular] → ADP [cytosol] + Phosphate [cytosol] + H+ [cytosol] + gly-glu-L [cytosol] | several | - | (575598_._3_._peg_._1825 or 575598_._3_._peg_._96) or (575598_._3_._peg_._1827 or 575598_._3_._peg_._94) or (575598_._3_._peg_._1826 or 575598_._3_._peg_._97) or (575598_._3_._peg_._1582 or 575598_._3_._peg_._1583 or 575598_._3_._peg_._1668 or 575598_._3_._peg_._1733 or 575598_._3_._peg_._1830 or 575598_._3_._peg_._1831 or 575598_._3_._peg_._225 or 575598_._3_._peg_._226 or 575598_._3_._peg_._249 or 575598_._3_._peg_._287 or 575598_._3_._peg_._90 or 575598_._3_._peg_._91 or 575598_._3_._peg_._93 or 575598_._3_._peg_._973) | -
oligopeptide-transporting ATPase | H2O [cytosol] + ATP [cytosol] + Ala-Gln [extracellular] → ADP [cytosol] + Phosphate [cytosol] + H+ [cytosol] + Ala-Gln [cytosol] | several | 3.6.3.23, 3.A.1.5.- | (575598_._3_._peg_._1825 or 575598_._3_._peg_._96) or (575598_._3_._peg_._1827 or 575598_._3_._peg_._94) or (575598_._3_._peg_._1826 or 575598_._3_._peg_._97) or (575598_._3_._peg_._1582 or 575598_._3_._peg_._1583 or 575598_._3_._peg_._1668 or 575598_._3_._peg_._1733 or 575598_._3_._peg_._1830 or 575598_._3_._peg_._1831 or 575598_._3_._peg_._225 or 575598_._3_._peg_._226 or 575598_._3_._peg_._249 or 575598_._3_._peg_._287 or 575598_._3_._peg_._90 or 575598_._3_._peg_._91 or 575598_._3_._peg_._93 or 575598_._3_._peg_._973) | -
Uracil permease | H+ [extracellular] + Uracil [extracellular] ⇌ H+ [cytosol] + Uracil [cytosol] | several | 2.A.40.-.- | 575598_._3_._peg_._1627 | -
ATP phosphohydrolase (polar-amino-acid-importing) | H2O [cytosol] + ATP [cytosol] + L-Glutamine [extracellular] → ADP [cytosol] + Phosphate [cytosol] + L-Glutamine [cytosol] + H+ [cytosol] | several | 3.6.3.21, 7.4.2.1 | 575598_._3_._peg_._403 | -
Dipeptide transport via ABC system (met-ala) | H2O [cytosol] + ATP [cytosol] + met-L-ala-L [extracellular] → ADP [cytosol] + Phosphate [cytosol] + H+ [cytosol] + met-L-ala-L [cytosol] | several | 3.A.1.5.- | (575598_._3_._peg_._1825 or 575598_._3_._peg_._96) or (575598_._3_._peg_._1827 or 575598_._3_._peg_._94) or (575598_._3_._peg_._1826 or 575598_._3_._peg_._97) or (575598_._3_._peg_._1582 or 575598_._3_._peg_._1583 or 575598_._3_._peg_._1668 or 575598_._3_._peg_._1733 or 575598_._3_._peg_._1830 or 575598_._3_._peg_._1831 or 575598_._3_._peg_._225 or 575598_._3_._peg_._226 or 575598_._3_._peg_._249 or 575598_._3_._peg_._287 or 575598_._3_._peg_._90 or 575598_._3_._peg_._91 or 575598_._3_._peg_._93 or 575598_._3_._peg_._973) | -
Dipeptide transport via ABC system (gly-asn) | H2O [cytosol] + ATP [cytosol] + gly-asn-L [extracellular] → ADP [cytosol] + Phosphate [cytosol] + H+ [cytosol] + gly-asn-L [cytosol] | several | 3.A.1.5.- | (575598_._3_._peg_._1825 or 575598_._3_._peg_._96) or (575598_._3_._peg_._1827 or 575598_._3_._peg_._94) or (575598_._3_._peg_._1826 or 575598_._3_._peg_._97) or (575598_._3_._peg_._1582 or 575598_._3_._peg_._1583 or 575598_._3_._peg_._1668 or 575598_._3_._peg_._1733 or 575598_._3_._peg_._1830 or 575598_._3_._peg_._1831 or 575598_._3_._peg_._225 or 575598_._3_._peg_._226 or 575598_._3_._peg_._249 or 575598_._3_._peg_._287 or 575598_._3_._peg_._90 or 575598_._3_._peg_._91 or 575598_._3_._peg_._93 or 575598_._3_._peg_._973) | -
Potassium uptake | K+ [extracellular] ⇌ K+ [cytosol] | several | 1.A.1.-.- | 575598_._3_._peg_._1474 | -
oligopeptide-transporting ATPase | H2O [cytosol] + ATP [cytosol] + Ala-His [extracellular] → ADP [cytosol] + Phosphate [cytosol] + H+ [cytosol] + Ala-His [cytosol] | several | 3.6.3.23, 3.A.1.5.- | (575598_._3_._peg_._1825 or 575598_._3_._peg_._96) or (575598_._3_._peg_._1827 or 575598_._3_._peg_._94) or (575598_._3_._peg_._1826 or 575598_._3_._peg_._97) or (575598_._3_._peg_._1582 or 575598_._3_._peg_._1583 or 575598_._3_._peg_._1668 or 575598_._3_._peg_._1733 or 575598_._3_._peg_._1830 or 575598_._3_._peg_._1831 or 575598_._3_._peg_._225 or 575598_._3_._peg_._226 or 575598_._3_._peg_._249 or 575598_._3_._peg_._287 or 575598_._3_._peg_._90 or 575598_._3_._peg_._91 or 575598_._3_._peg_._93 or 575598_._3_._peg_._973) | -
thiamine transport via ABC system | H2O [cytosol] + ATP [cytosol] + Thiamin [extracellular] → ADP [cytosol] + Phosphate [cytosol] + H+ [cytosol] + Thiamin [cytosol] | several | 7.6.2.p | 575598_._3_._peg_._715 and 575598_._3_._peg_._716 | -
CO2 transporter via diffusion | CO2 [extracellular] ⇌ CO2 [cytosol] | several | - | - | -
chlorideion transport out via diffusion | Cl- [extracellular] → Cl- [cytosol] | several | - | - | -
Heme transport via ABC system | H2O [cytosol] + ATP [cytosol] + Heme [extracellular] → ADP [cytosol] + Phosphate [cytosol] + Heme [cytosol] + H+ [cytosol] | several | - | - | -
folate transport via proton simport | H+ [extracellular] + Folate [extracellular] → H+ [cytosol] + Folate [cytosol] | several | - | - | -
calcium transport in/out via proton antiporter | Ca2+ [extracellular] + H+ [cytosol] → Ca2+ [cytosol] + H+ [extracellular] | several | 2.A.19.-.- | - | -
CoA transporter | CoA [extracellular] → CoA [cytosol] | several | - | - | -
Octadecanoate transport via proton symport | H+ [extracellular] + ocdca [extracellular] → H+ [cytosol] + ocdca [cytosol] | several | - | - | -
Menaquinone transport | Menaquinone 7 [extracellular] → Menaquinone 7 [cytosol] | several | - | - | -
L-valine transport in via proton symport | H+ [extracellular] + L-Valine [extracellular] → H+ [cytosol] + L-Valine [cytosol] | several | - | - | -
Branched chain amino acid:H+ symporter (Isoleucine) | H+ [extracellular] + L-Isoleucine [extracellular] → H+ [cytosol] + L-Isoleucine [cytosol] | several | - | - | -
ATP-dependent permease AUS1 | Lanosterol [extracellular] → Lanosterol [cytosol] | several | - | - | -
ARGt2 | L-Arginine [extracellular] + H+ [extracellular] → L-Arginine [cytosol] + H+ [cytosol] | several | - | - | -
sulfate transport in via proton symport | Sulfate [extracellular] + H+ [extracellular] → Sulfate [cytosol] + H+ [cytosol] | several | 2.A.53.-.- | - | -
L-tryptophan transport in via proton symport | L-Tryptophan [extracellular] + H+ [extracellular] → L-Tryptophan [cytosol] + H+ [cytosol] | several | 2.A.3.1.- | - | -
M-diaminopimelic acid ABC transport | H2O [cytosol] + ATP [cytosol] + meso-2,6-Diaminopimelate [extracellular] → ADP [cytosol] + Phosphate [cytosol] + H+ [cytosol] + meso-2,6-Diaminopimelate [cytosol] | several | 7.4.2.- | - | -
Transport of putrescine, extracellular | H+ [extracellular] + Putrescine [extracellular] → H+ [cytosol] + Putrescine [cytosol] | several | - | - | -
Cobinamide transport via ABC system | H2O [cytosol] + ATP [cytosol] + Cobinamide [extracellular] → ADP [cytosol] + Phosphate [cytosol] + H+ [cytosol] + Cobinamide [cytosol] | several | 7.6.2.g | - | -
Dinucleoside transport (dGTP) | dGTP [extracellular] → dGTP [cytosol] | several | - | - | -
L-lysine reversible transport via proton symport | L-Lysine [extracellular] + H+ [extracellular] → L-Lysine [cytosol] + H+ [cytosol] | several | - | - | -
Nucleoside transport (GTP) | GTP [extracellular] → GTP [cytosol] | several | - | - | -
spermidine transport via ABC system | H2O [cytosol] + ATP [cytosol] + Spermidine [extracellular] → ADP [cytosol] + Phosphate [cytosol] + H+ [cytosol] + Spermidine [cytosol] | several | 3.6.3.31 | - | -
NADP transporter | NADP [extracellular] → NADP [cytosol] | several | - | - | -
NADH dehydrogenase (demethylmenaquinone-8 & 2.8 protons) | NAD [cytosol] + 2.8 H+ [extracellular] + 2-Demethylmenaquinol 8 [cytosol] → NADH [cytosol] + 3.8 H+ [cytosol] + 2-Demethylmenaquinone 8 [cytosol] | several | 1.6.5.3 | - | -
Copper transport via ABC system | H2O [cytosol] + ATP [cytosol] + Cu2+ [extracellular] → ADP [cytosol] + Phosphate [cytosol] + Cu2+ [cytosol] + H+ [cytosol] | several | - | 575598_._3_._peg_._1516 or 575598_._3_._peg_._2059 or 575598_._3_._peg_._2060 | -
Copper-transporting ATPase | H2O [cytosol] + ATP [cytosol] + Cu2+ [cytosol] → ADP [cytosol] + Phosphate [cytosol] + Cu2+ [extracellular] + H+ [cytosol] | several | 3.6.3.-, 3.6.3.4, 3.A.3.-.- | 575598_._3_._peg_._1516 or 575598_._3_._peg_._2059 or 575598_._3_._peg_._2060 | -
Mg2+-importing ATPase | H2O [cytosol] + ATP [cytosol] + Mg [extracellular] → ADP [cytosol] + Phosphate [cytosol] + H+ [cytosol] + Mg [cytosol] | several | 3.6.3.2, 7.2.2.m | - | -
magnesium transport in/out via permease (no H+) | Mg [cytosol] ⇌ Mg [extracellular] | several | 1.A.35.-.- | 575598_._3_._peg_._1993 | -

Genes: 575598_._3_._peg_._1747, 575598_._3_._peg_._1228, 575598_._3_._peg_._291, 575598_._3_._peg_._1226, 575598_._3_._peg_._1516, 575598_._3_._peg_._2059, 575598_._3_._peg_._2060, 575598_._3_._peg_._1717, 575598_._3_._peg_._1931, 575598_._3_._peg_._1825, 575598_._3_._peg_._96, 575598_._3_._peg_._1827, 575598_._3_._peg_._94, 575598_._3_._peg_._1826, 575598_._3_._peg_._97, 575598_._3_._peg_._1582, 575598_._3_._peg_._1583, 575598_._3_._peg_._1668, 575598_._3_._peg_._1733, 575598_._3_._peg_._1830, 575598_._3_._peg_._1831, 575598_._3_._peg_._225, 575598_._3_._peg_._226, 575598_._3_._peg_._249, 575598_._3_._peg_._287, 575598_._3_._peg_._90, 575598_._3_._peg_._91, 575598_._3_._peg_._93, 575598_._3_._peg_._973, 575598_._3_._peg_._466, 575598_._3_._peg_._546, 575598_._3_._peg_._852, 575598_._3_._peg_._1988, 575598_._3_._peg_._1990, 575598_._3_._peg_._1711, 575598_._3_._peg_._1712, 575598_._3_._peg_._1695, 575598_._3_._peg_._1401, 575598_._3_._peg_._1730, 575598_._3_._peg_._1402, 575598_._3_._peg_._1729, 575598_._3_._peg_._1403, 575598_._3_._peg_._1728, 575598_._3_._peg_._1404, 575598_._3_._peg_._1405, 575598_._3_._peg_._1727, 575598_._3_._peg_._1746, 575598_._3_._peg_._855, 575598_._3_._peg_._1443, 575598_._3_._peg_._1619, 575598_._3_._peg_._1272, 575598_._3_._peg_._1167, 575598_._3_._peg_._1884, 575598_._3_._peg_._1220, 575598_._3_._peg_._1721, 575598_._3_._peg_._1722, 575598_._3_._peg_._1723, 575598_._3_._peg_._1953, 575598_._3_._peg_._2029, 575598_._3_._peg_._1993, 575598_._3_._peg_._1104, 575598_._3_._peg_._1492, 575598_._3_._peg_._1493, 575598_._3_._peg_._1977, 575598_._3_._peg_._1627, 575598_._3_._peg_._403, 575598_._3_._peg_._1474, 575598_._3_._peg_._715, 575598_._3_._peg_._716, 575598_._3_._peg_._1684, 575598_._3_._peg_._1685, 575598_._3_._peg_._1686, 575598_._3_._peg_._2107, 575598_._3_._peg_._2108, 575598_._3_._peg_._441, 575598_._3_._peg_._943

Subsystem: Transport